One subsystem of Path2Models BMID000000141250, a genome-scale metabolic model of Mycobacterium sp. (strain JLS): 2 reactions and 8 genes.
The model assigns no subsystems; reactions are grouped by the KEGG pathway of their KEGG reaction, so a group may be only a fragment of its pathway. Arrows are two-way because the pipeline did not curate directions.

1. Urea amidohydrolase, EC 3.5.1.5
   2 H(+) + urea + H2O ⇌ CO(2) + 2 NH4(+)  (intracellular)
   Genes: Mjls_2832 or Mjls_2833 or Mjls_2834 or MetaCyc_GHV3_2846_MONOMER or MetaCyc_GHV3_2847_MONOMER or MetaCyc_GHV3_2848_MONOMER

2. urea-1-carboxylate amidohydrolase, EC 3.5.1.54
   3 H(+) + urea-1-carboxylate + H2O ⇌ 2 CO(2) + 2 NH4(+)  (intracellular)
   Genes: Mjls_1822 or MetaCyc_GHV3_261_MONOMER

Subsystem: Atrazine degradation